Cardiolipin Biosynthesis CL(22:5(7Z,10Z,13Z,16Z,19Z)/20:3(11Z,14Z,17Z)/18:2(9Z,12Z)/20:5(5Z,8Z,11Z,14Z,17Z)) (SMP0249424)

Organism: Homo sapiens
Category: Metabolite Pathway / Metabolic

Description:
Cardiolipin (CL) is an important component of the inner mitochondrial membrane where it constitutes about 20% of the total lipid composition. It is essential for the optimal function of numerous enzymes that are involved in mitochondrial energy metabolism (Wikipedia). Cardiolipin biosynthesis occurs mainly in the mitochondria, but there also exists an alternative synthesis route for CDP-diacylglycerol that takes place in the endoplasmic reticulum. This second route may supplement this pathway. All membrane-localized enzymes are coloured dark green in the image. First, dihydroxyacetone phosphate (or glycerone phosphate) from glycolysis is used by the cytosolic enzyme glycerol-3-phosphate dehydrogenase [NAD(+)] to synthesize sn-glycerol 3-phosphate. Second, the mitochondrial outer membrane enzyme glycerol-3-phosphate acyltransferase esterifies an acyl-group to the sn-1 position of sn-glycerol 3-phosphate to form 1-acyl-sn-glycerol 3-phosphate (lysophosphatidic acid or LPA). Third, the enzyme 1-acyl-sn-glycerol-3-phosphate acyltransferase converts LPA into phosphatidic acid (PA or 1,2-diacyl-sn-glycerol 3-phosphate) by esterifying an acyl-group to the sn-2 position of the glycerol backbone. PA is then transferred to the inner mitochondrial membrane to continue cardiolipin synthesis. Fourth, magnesium-dependent phosphatidate cytidylyltransferase catalyzes the conversion of PA into CDP-diacylglycerol. Fifth, CDP-diacylglycerol--glycerol-3-phosphate 3-phosphatidyltransferase synthesizes phosphatidylglycerophosphate (PGP). Sixth, phosphatidylglycerophosphatase and protein-tyrosine phosphatase dephosphorylates PGP to form phosphatidylglycerol (PG). Last, cardiolipin synthase catalyzes the synthesis of cardiolipin by transferring a phosphatidyl group from a second CDP-diacylglycerol to PG. It requires a divalent metal cation cofactor.

Proteins:
Glycerol-3-phosphate dehydrogenase [NAD(+)], cytoplasmic (GPD1, P21695); 1-Acyl-sn-glycerol-3-phosphate acyltransferase epsilon (AGPAT5, Q9NUQ2); Phosphatidate cytidylyltransferase 2 (CDS2, O95674); CDP-diacylglycerol--glycerol-3-phosphate 3-phosphatidyltransferase, mitochondrial (PGS1, Q32NB8); Phosphatidylglycerophosphatase and protein-tyrosine phosphatase 1 (PTPMT1, Q8WUK0); Cardiolipin synthase (CRLS1, Q9UJA2); Glycerol-3-phosphate acyltransferase

Genes in the diagram:
GPAM

Metabolites:
CDP-DG(18:2(9Z,12Z)/20:5(5Z,8Z,11Z,14Z,17Z)); Clupanodonoyl-CoA; Coenzyme A; Cytidine monophosphate; Cytidine triphosphate; Dihydroxyacetone phosphate; Eicosatrienoyl-CoA; Glycerol 3-phosphate; Hydrogen Ion; LysoPA(22:5(7Z,10Z,13Z,16Z,19Z)/0:0); NAD; NADH; PG(16:0/16:0); Phosphate; Pyrophosphate; Water

Reactions among these elements:
1. Dihydroxyacetone phosphate + NADH => Glycerol 3-phosphate + NAD; catalyst: Glycerol-3-phosphate dehydrogenase [NAD(+)], cytoplasmic (GPD1)
2. Clupanodonoyl-CoA + Glycerol 3-phosphate => Coenzyme A + LysoPA(22:5(7Z,10Z,13Z,16Z,19Z)/0:0); catalyst: Glycerol-3-phosphate acyltransferase (GPAM)

References:
PMID 16678169, PMID 21173190, PMID 22409430, PMID 16460752, PMID 24549054, PMID 7772607, PMID 14702039, PMID 17974005